Metabolite Repair in an organism or community that the file does not name
Subsystem of GCF_001457615_Pseud (hariszaf/metabolic_toy_model), a genome-scale metabolic model of an organism or community that the file does not name. It holds 6 reactions and 1 gene.
The model file names no subsystems; reactions are grouped by the subsystem or pathway that their identifiers have in BiGG, VMH, KEGG or MetaCyc, so a group may be only a fragment of its pathway.

1. NADH hydratase (NADHHR)
   H2O + Nicotinamide adenine dinucleotide - reduced -> (R)-NADHX  (cytosol)
   Genes: none (spontaneous)

2. NADHX epimerase (NADHXE)
   Adenosine 5'-(3-{5-[(2S)-5-carbamoyl-2-hydroxy-3,4-dihydropyridin-1-yl]-5-deoxy-?-D-ribofuranosyl} dihydrogen diphosphate) <-> (R)-NADHX  (cytosol)
   Genes: NZ_LN831024_1_5193

3. NADHX dehydratase (NADHXD)
   ADP + Adenosine 5'-(3-{5-[(2S)-5-carbamoyl-2-hydroxy-3,4-dihydropyridin-1-yl]-5-deoxy-?-D-ribofuranosyl} dihydrogen diphosphate) -> AMP + H+ + Nicotinamide adenine dinucleotide - reduced + Phosphate  (cytosol)
   Genes: NZ_LN831024_1_5193

4. NADPH hydratase (NADPHHR)
   H2O + Nicotinamide adenine dinucleotide phosphate - reduced -> (R)-NADPHX  (cytosol)
   Genes: none (spontaneous)

5. NADPHX epimerase (NADPHXE)
   (R)-NADPHX <-> (S)-NADPHX  (cytosol)
   Genes: NZ_LN831024_1_5193

6. NADPHX dehydratase (NADPHXD)
   ADP + (S)-NADPHX -> AMP + H+ + Nicotinamide adenine dinucleotide phosphate - reduced + Phosphate  (cytosol)
   Genes: NZ_LN831024_1_5193